One subsystem of GCF_000154205.1_ASM15420v1_genomic (zimmmermann-kogadeeva-group/GEMsembler), a genome-scale metabolic model of an organism or community that the file does not name: 6 reactions and 2 genes.

- H2O + O2 + Pyridoxamine phosphate => NH3 + H2O2 + Pyridoxal phosphate in the cytosol. Pyridoxamine-5'-phosphate:oxygen oxidoreductase (deaminating) (EC 1.4.3.5), encoded by NZ_DS362244.1_126286_125645. KEGG R00277; MetaNetX MNXR103355.
- NAD + Pyridoxine phosphate <=> H+ + NADH + Pyridoxal phosphate in the cytosol. pyridoxine 5'-phosphate oxidase (anaerboic (EC 1.4.3.5), encoded by NZ_DS362244.1_126286_125645.
- O2 + Pyridoxine phosphate => H2O2 + Pyridoxal phosphate in the cytosol. Pyridoxine 5-phosphate:oxygen oxidoreductase (deaminating) (EC 1.4.3.5), encoded by NZ_DS362244.1_126286_125645. KEGG R00278; MetaNetX MNXR102438.
- H2O + O2 + PM => NH3 + H2O2 + Pyridoxal in the cytosol. Pyridoxamine:oxygen oxidoreductase (deaminating) (EC 1.4.3.5), encoded by NZ_DS362244.1_126286_125645. KEGG R01710; MetaNetX MNXR103367.
- O2 + Pyridoxol => H2O2 + Pyridoxal in the cytosol. Pyridoxine:oxygen oxidoreductase (deaminating) (EC 1.4.3.5), encoded by NZ_DS362244.1_126286_125645. KEGG R01711; MetaNetX MNXR103363.
- H+ + ATP + 4-Amino-5-phosphomethyl-2-methylpyrimidine <=> ADP + 4-Amino-2-methyl-5-diphosphomethylpyrimidine in the cytosol. ATP:4-amino-2-methyl-5-phosphomethylpyrimidine phosphotransferase (EC 2.7.4.7), encoded by NZ_DS362237.1_67456_68250. KEGG R04509; MetaNetX MNXR103045.

Genes: NZ_DS362244.1_126286_125645, NZ_DS362237.1_67456_68250

Subsystem: 4-amino-2-methyl-5-diphosphomethylpyrimidine biosynthesis II